A KEGG organism pathway
Organism: Burkholderia sp. PAMC 26561 (Prokaryotes > Bacteria > Betaproteobacteria > Burkholderia)
Genes are placed on KEGG's reference pathway by orthology. The organism may not use every step.

Genes
* AXG89_11600: peptidylprolyl isomerase [K03767; EC 5.2.1.8]

Name of this pathway: Viral life cycle - HIV-1 - Burkholderia sp. PAMC 26561
KEGG pathway bum03250
Class: Genetic Information Processing > Information processing in viruses
